One subsystem of 78344.0 (lanl/friendlyNets), a genome-scale metabolic model of Bifidobacterium pullorum subsp. gallinarum: 10 reactions and 7 genes.
The model file names no subsystems; reactions are grouped by the subsystem or pathway that their identifiers have in BiGG, VMH, KEGG or MetaCyc, so a group may be only a fragment of its pathway.

- N-Acetyl-D-glucosamine 6-phosphate + H2O <=> Acetate + D-Glucosamine phosphate in the cytosol. N-Acetyl-D-glucosamine-6-phosphate amidohydrolase (EC 3.5.1.25), encoded by WP_129237077.1.
- H2O + D-Glucosamine phosphate => NH3 + D-fructose-6-phosphate in the cytosol. D-glucosamine-6-phosphate aminohydrolase (ketol isomerizing) (EC 3.5.99.6), encoded by WP_129237076.1.
- D-Glucosamine1-phosphate <=> D-Glucosamine phosphate in the cytosol. D-Glucosamine 1-phosphate 1,6-phosphomutase (EC 5.4.2.10), encoded by WP_129236923.1.
- NADP + UDP-MurNAc <=> UDP-N-acetylglucosamine enolpyruvate + NADPH + H+ in the cytosol. UDP-N-acetylmuramate:NADP+ oxidoreductase (EC 1.1.1.158, 1.3.1.98), encoded by WP_129237995.1.
- D-Glucosamine1-phosphate + Acetyl-CoA => N-Acetyl-D-glucosamine1-phosphate + CoA + H+ in the cytosol. Acetyl-CoA:D-glucosamine-1-phosphate N-acetyltransferase (EC 2.3.1.157), encoded by WP_129237526.1 and WP_129237526.1.
- UTP + N-Acetyl-D-glucosamine1-phosphate => PPi + UDP-N-acetylglucosamine in the cytosol. UTP:N-acetyl-alpha-D-glucosamine-1-phosphate uridylyltransferase (EC 2.7.7.23), encoded by WP_129237526.1 and WP_129237526.1.
- UDP-N-acetylglucosamine + Phosphoenolpyruvate => Phosphate + UDP-N-acetylglucosamine enolpyruvate in the cytosol. Phosphoenolpyruvate:UDP-N-acetyl-D-glucosamine 1-carboxyvinyl-transferase (EC 2.5.1.7), encoded by WP_033508766.1.
- UDP-N-acetylglucosamine => UDP-N-acetyl-D-galactosamine in the cytosol. UDP-N-acetyl-D-glucosamine 4-epimerase (EC 5.1.3.2, 5.1.3.7), no gene assigned.
- UDP-N-acetylglucosamine => UDP-N-acetyl-D-mannosamine in the cytosol. UDP-N-acetyl-D-glucosamine 2-epimerase (EC 5.1.3.14), no gene assigned.
- N-Acetyl-D-glucosamine <=> N-Acetyl-D-mannosamine in the cytosol. N-acetyl-D-glucosamine 2-epimerase (EC 2.7.1.59, 5.1.3.8), encoded by WP_129237011.1.

Subsystem: Amino sugar and nucleotide sugar metabolism